De Novo Triacylglycerol Biosynthesis TG(21:0/i-17:0/i-18:0) (SMP0106026, PW107067)

Organism: Rattus norvegicus
Category: Metabolic

Description
A triglyceride (TG, triacylglycerol, TAG, or triacylglyceride) is an ester derived from glycerol and three fatty acids. Triglycerides are the main constituents of body fat in humans and other animals, as well as vegetable fat. They are also present in the blood to enable the bidirectional transference of adipose fat and blood glucose from the liver, and are a major component of human skin oils (Wikipedia). De novo biosynthesis of triglycerides is also known as the phosphatidic acid pathway, and it is mainly associated with the liver and adipose tissue. All membrane-localized enzymes are coloured dark green in the image. First, dihydroxyacetone phosphate (or glycerone phosphate) from glycolysis is used by the cytosolic enzyme glycerol-3-phosphate dehydrogenase [NAD(+)] to synthesize sn-glycerol 3-phosphate. Second, the mitochondrial outer membrane enzyme glycerol-3-phosphate acyltransferase esterifies an acyl-group to the sn-1 position of sn-glycerol 3-phosphate to form 1-acyl-sn-glycerol 3-phosphate (lysophosphatidic acid or LPA). The next three steps are localized to the endoplasmic reticulum membrane. The enzyme 1-acyl-sn-glycerol-3-phosphate acyltransferase converts LPA into phosphatidic acid (1,2-diacyl-sn-glycerol 3-phosphate) by esterifying an acyl-group to the sn-2 position of the glycerol backbone. Next, magnesium-dependent phosphatidate phosphatase catalyzes the conversion of phosphatidic acid into diacylglycerol. Last, the enzyme diacylglycerol O-acyltransferase synthesizes triacylglycerol from diacylglycerol and a fatty acyl-CoA.

Proteins
Glycerol-3-phosphate dehydrogenase [NAD(+)] (Gpd1l, D3ZAP9); Glycerol-3-phosphate acyltransferase 2, mitochondrial (Gpat2, D3ZI76); 1-acylglycerol-3-phosphate O-acyltransferase 1; Lipin 2; Diacylglycerol O-acyltransferase 1 (Dgat1, Q9ERM3)

Metabolites
Coenzyme A; DG(21:0/i-17:0/0:0); Dihydroxyacetone phosphate; Glycerol 3-phosphate; Heneicosanoyl-CoA; Hydrogen Ion; Isoheptadecanoyl-CoA; Isooctadecanoyl-CoA; LPA(21:0/0:0); NAD; NADH; PA(21:0/i-17:0); Phosphate; TG(21:0/i-17:0/i-18:0); Water

Steps
1. NADH + Dihydroxyacetone phosphate + Hydrogen Ion => NAD + Glycerol 3-phosphate; catalysed by Glycerol-3-phosphate dehydrogenase [NAD(+)], cytoplasmic (Gpd1l)
2. Heneicosanoyl-CoA + Glycerol 3-phosphate => Coenzyme A + LPA(21:0/0:0); catalysed by Glycerol-3-phosphate acyltransferase 2, mitochondrial (Gpat2)
3. Transport: LPA(21:0/0:0) [Mitochondrial Outer Membrane] => LPA(21:0/0:0) [Endoplasmic Reticulum Membrane]
4. LPA(21:0/0:0) + Isoheptadecanoyl-CoA => Coenzyme A + PA(21:0/i-17:0); catalysed by 1-acylglycerol-3-phosphate O-acyltransferase 1
5. Water + PA(21:0/i-17:0) => DG(21:0/i-17:0/0:0) + Phosphate; catalysed by Lipin 2
6. DG(21:0/i-17:0/0:0) + Isooctadecanoyl-CoA => Coenzyme A + TG(21:0/i-17:0/i-18:0); catalysed by Diacylglycerol O-acyltransferase (Dgat1)

Linked pathways
Glycolysis via Dihydroxyacetone phosphate